# Biosynthesis of amino acids - Francisella uliginis
KEGG pathway frx01230
Organism: Francisella uliginis (Prokaryotes > Bacteria > other Gammaproteobacteria > Francisella)
Projected from a reference pathway through KEGG orthologs, so not all of it need apply to this organism.
Class: Pathway map

## Valine/isoleucine biosynthesis, pyruvate => valine / 2-oxobutanoate => isoleucine (module M00019, complete in this genome)
1. Pyruvate => (S)-2-Acetolactate. (S)-2-Acetolactate + CO2 <=> 2 Pyruvate (R00226, EC 2.2.1.6). Catalysed by acetolactate synthase I/II/III large subunit: F7310_04110, F7310_06615; acetolactate synthase I/III small subunit: F7310_04115.
2. (S)-2-Acetolactate <=> 3-Hydroxy-3-methyl-2-oxobutanoic acid (R05071, EC 1.1.1.86). Catalysed by ketol-acid reductoisomerase: F7310_08190.
3. 3-Hydroxy-3-methyl-2-oxobutanoic acid => (R)-2,3-Dihydroxy-3-methylbutanoate. (R)-2,3-Dihydroxy-3-methylbutanoate + NADP+ <=> 3-Hydroxy-3-methyl-2-oxobutanoic acid + NADPH + H+ (R04440, EC 1.1.1.86). Catalysed by ketol-acid reductoisomerase: F7310_08190.
Alternative to steps 2-3: (S)-2-Acetolactate => (R)-2,3-Dihydroxy-3-methylbutanoate. (R)-2,3-Dihydroxy-3-methylbutanoate + NADP+ <=> (S)-2-Acetolactate + NADPH + H+ (R04439, EC 1.1.1.86). Catalysed by ketol-acid reductoisomerase: F7310_08190.
4. (R)-2,3-Dihydroxy-3-methylbutanoate => 3-Methyl-2-oxobutanoic acid. (R)-2,3-Dihydroxy-3-methylbutanoate <=> 3-Methyl-2-oxobutanoic acid + H2O (R04441, EC 4.2.1.9). Catalysed by dihydroxy-acid dehydratase: F7310_04105.
5. 3-Methyl-2-oxobutanoic acid <=> L-Valine. L-Valine + 2-Oxoglutarate <=> 3-Methyl-2-oxobutanoic acid + L-Glutamate (R01214, EC 2.6.1.42). Catalysed by branched-chain amino acid aminotransferase: F7310_00275.
6. New starting compound: 2-Oxobutanoate => (S)-2-Aceto-2-hydroxybutanoate. Pyruvate + 2-Oxobutanoate <=> (S)-2-Aceto-2-hydroxybutanoate + CO2 (R08648, EC 2.2.1.6). Catalysed by acetolactate synthase I/II/III large subunit: F7310_04110, F7310_06615; acetolactate synthase I/III small subunit: F7310_04115.
7. (S)-2-Aceto-2-hydroxybutanoate <=> (R)-3-Hydroxy-3-methyl-2-oxopentanoate (R05069, EC 1.1.1.86). Catalysed by ketol-acid reductoisomerase: F7310_08190.
8. (R)-3-Hydroxy-3-methyl-2-oxopentanoate => (R)-2,3-Dihydroxy-3-methylpentanoate. (R)-2,3-Dihydroxy-3-methylpentanoate + NADP+ <=> (R)-3-Hydroxy-3-methyl-2-oxopentanoate + NADPH + H+ (R05068, EC 1.1.1.86). Catalysed by ketol-acid reductoisomerase: F7310_08190.
9. (R)-2,3-Dihydroxy-3-methylpentanoate => (S)-3-Methyl-2-oxopentanoic acid. (R)-2,3-Dihydroxy-3-methylpentanoate <=> (S)-3-Methyl-2-oxopentanoic acid + H2O (R05070, EC 4.2.1.9). Catalysed by dihydroxy-acid dehydratase: F7310_04105.
10. (S)-3-Methyl-2-oxopentanoic acid <=> L-Isoleucine. L-Isoleucine + 2-Oxoglutarate <=> (S)-3-Methyl-2-oxopentanoic acid + L-Glutamate (R02199, EC 2.6.1.42). Catalysed by branched-chain amino acid aminotransferase: F7310_00275.

## Histidine biosynthesis, PRPP => histidine (module M00026, complete in this genome)
1. 5-Phospho-alpha-D-ribose 1-diphosphate => 1-(5-Phospho-D-ribosyl)-ATP. 1-(5-Phospho-D-ribosyl)-ATP + Diphosphate <=> ATP + 5-Phospho-alpha-D-ribose 1-diphosphate (R01071, EC 2.4.2.17). Catalysed by ATP phosphoribosyltransferase: F7310_06420.
2. 1-(5-Phospho-D-ribosyl)-ATP => Phosphoribosyl-AMP. 1-(5-Phospho-D-ribosyl)-ATP + H2O <=> Phosphoribosyl-AMP + Diphosphate (R04035, EC 3.6.1.31). Catalysed by phosphoribosyl-AMP cyclohydrolase / phosphoribosyl-ATP pyrophosphohydrolase: F7310_06385.
3. Phosphoribosyl-AMP => 5-(5-Phospho-D-ribosylaminoformimino)-1-(5-phosphoribosyl)-imidazole-4-carboxamide. Phosphoribosyl-AMP + H2O <=> 5-(5-Phospho-D-ribosylaminoformimino)-1-(5-phosphoribosyl)-imidazole-4-carboxamide (R04037, EC 3.5.4.19). Catalysed by phosphoribosyl-AMP cyclohydrolase / phosphoribosyl-ATP pyrophosphohydrolase: F7310_06385.
4. 5-(5-Phospho-D-ribosylaminoformimino)-1-(5-phosphoribosyl)-imidazole-4-carboxamide <=> N-(5'-Phospho-D-1'-ribulosylformimino)-5-amino-1-(5''-phospho-D-ribosyl)-4-imidazolecarboxamide (R04640, EC 5.3.1.16). Catalysed by phosphoribosylformimino-5-aminoimidazole carboxamide ribotide isomerase: F7310_06395.
5. N-(5'-Phospho-D-1'-ribulosylformimino)-5-amino-1-(5''-phospho-D-ribosyl)-4-imidazolecarboxamide => D-erythro-1-(Imidazol-4-yl)glycerol 3-phosphate. N-(5'-Phospho-D-1'-ribulosylformimino)-5-amino-1-(5''-phospho-D-ribosyl)-4-imidazolecarboxamide + L-Glutamine <=> D-erythro-1-(Imidazol-4-yl)glycerol 3-phosphate + 1-(5'-Phosphoribosyl)-5-amino-4-imidazolecarboxamide + L-Glutamate (R04558, EC 4.3.2.10). Catalysed by imidazole glycerol-phosphate synthase subunit HisF: F7310_06390; imidazole glycerol-phosphate synthase subunit HisH: F7310_06400.
6. D-erythro-1-(Imidazol-4-yl)glycerol 3-phosphate => 3-(Imidazol-4-yl)-2-oxopropyl phosphate. D-erythro-1-(Imidazol-4-yl)glycerol 3-phosphate <=> 3-(Imidazol-4-yl)-2-oxopropyl phosphate + H2O (R03457, EC 4.2.1.19). Catalysed by imidazoleglycerol-phosphate dehydratase / histidinol-phosphatase: F7310_06405.
7. 3-(Imidazol-4-yl)-2-oxopropyl phosphate => L-Histidinol phosphate. L-Histidinol phosphate + 2-Oxoglutarate <=> 3-(Imidazol-4-yl)-2-oxopropyl phosphate + L-Glutamate (R03243, EC 2.6.1.9). Catalysed by histidinol-phosphate aminotransferase: F7310_06410.
8. L-Histidinol phosphate => L-Histidinol. L-Histidinol phosphate + H2O <=> L-Histidinol + Orthophosphate (R03013, EC 3.1.3.15). Catalysed by imidazoleglycerol-phosphate dehydratase / histidinol-phosphatase: F7310_06405.
9. L-Histidinol => L-Histidinal. L-Histidinol + NAD+ <=> L-Histidinal + NADH + H+ (R03012, EC 1.1.1.23). Catalysed by histidinol dehydrogenase: F7310_06415.
10. L-Histidinal => L-Histidine. L-Histidinal + H2O + NAD+ <=> L-Histidine + NADH + H+ (R01163, EC 1.1.1.23). Catalysed by histidinol dehydrogenase: F7310_06415.

## Shikimate pathway, phosphoenolpyruvate + erythrose-4P => chorismate (module M00022, complete in this genome)
1. Phosphoenolpyruvate + D-Erythrose 4-phosphate => 2-Dehydro-3-deoxy-D-arabino-heptonate 7-phosphate. Phosphoenolpyruvate + D-Erythrose 4-phosphate + H2O <=> 2-Dehydro-3-deoxy-D-arabino-heptonate 7-phosphate + Orthophosphate (R01826, EC 2.5.1.54). Catalysed by 3-deoxy-7-phosphoheptulonate synthase: F7310_05855.
2. 2-Dehydro-3-deoxy-D-arabino-heptonate 7-phosphate => 3-Dehydroquinate. 2-Dehydro-3-deoxy-D-arabino-heptonate 7-phosphate <=> 3-Dehydroquinate + Orthophosphate (R03083, EC 4.2.3.4). Catalysed by 3-dehydroquinate synthase: F7310_05550.
3. 3-Dehydroquinate => 3-Dehydroshikimate. 3-Dehydroquinate <=> 3-Dehydroshikimate + H2O (R03084, EC 4.2.1.10). Catalysed by 3-dehydroquinate dehydratase II: F7310_02980.
4. 3-Dehydroshikimate => Shikimate. Shikimate + NADP+ <=> 3-Dehydroshikimate + NADPH + H+ (R02413, EC 1.1.1.25). Catalysed by shikimate dehydrogenase: F7310_00355.
5. Shikimate => Shikimate 3-phosphate. ATP + Shikimate <=> ADP + Shikimate 3-phosphate (R02412, EC 2.7.1.71). Catalysed by shikimate kinase: F7310_05555.
6. Shikimate 3-phosphate => 5-O-(1-Carboxyvinyl)-3-phosphoshikimate. Phosphoenolpyruvate + Shikimate 3-phosphate <=> Orthophosphate + 5-O-(1-Carboxyvinyl)-3-phosphoshikimate (R03460, EC 2.5.1.19). Catalysed by 3-phosphoshikimate 1-carboxyvinyltransferase: F7310_03975.
7. 5-O-(1-Carboxyvinyl)-3-phosphoshikimate => Chorismate. 5-O-(1-Carboxyvinyl)-3-phosphoshikimate <=> Chorismate + Orthophosphate (R01714, EC 4.2.3.5). Catalysed by chorismate synthase: F7310_02170.

## Tryptophan biosynthesis, chorismate => tryptophan (module M00023, complete in this genome)
1. Chorismate => Anthranilate. Chorismate + Ammonia <=> Anthranilate + Pyruvate + H2O (R00985, EC 4.1.3.27). Catalysed by anthranilate synthase component I: F7310_10290; anthranilate synthase component II: F7310_05110, F7310_10285. Alternatively: Chorismate + L-Glutamine <=> Anthranilate + Pyruvate + L-Glutamate (R00986, EC 4.1.3.27). Catalysed by anthranilate synthase component I: F7310_10290; anthranilate synthase component II: F7310_05110, F7310_10285.
2. Anthranilate => N-(5-Phospho-D-ribosyl)anthranilate. N-(5-Phospho-D-ribosyl)anthranilate + Diphosphate <=> Anthranilate + 5-Phospho-alpha-D-ribose 1-diphosphate (R01073, EC 2.4.2.18). Catalysed by anthranilate phosphoribosyltransferase: F7310_10280.
3. N-(5-Phospho-D-ribosyl)anthranilate <=> 1-(2-Carboxyphenylamino)-1-deoxy-D-ribulose 5-phosphate (R03509, EC 5.3.1.24). Catalysed by indole-3-glycerol phosphate synthase / phosphoribosylanthranilate isomerase: F7310_10265.
4. 1-(2-Carboxyphenylamino)-1-deoxy-D-ribulose 5-phosphate => Indoleglycerol phosphate. 1-(2-Carboxyphenylamino)-1-deoxy-D-ribulose 5-phosphate <=> Indoleglycerol phosphate + CO2 + H2O (R03508, EC 4.1.1.48). Catalysed by indole-3-glycerol phosphate synthase / phosphoribosylanthranilate isomerase: F7310_10265.
5. Indoleglycerol phosphate => L-Tryptophan. L-Serine + Indoleglycerol phosphate <=> L-Tryptophan + D-Glyceraldehyde 3-phosphate + H2O (R02722, EC 4.2.1.20). Catalysed by tryptophan synthase alpha chain: F7310_09910; tryptophan synthase beta chain: F7310_09905.

## Glycolysis, core module involving three-carbon compounds (module M00002, complete in this genome)
1. Glycerone phosphate <=> D-Glyceraldehyde 3-phosphate. D-Glyceraldehyde 3-phosphate <=> Glycerone phosphate (R01015, EC 5.3.1.1). Catalysed by triosephosphate isomerase (TIM): F7310_09320.
2. D-Glyceraldehyde 3-phosphate <=> 3-Phospho-D-glyceroyl phosphate. D-Glyceraldehyde 3-phosphate + Orthophosphate + NAD+ <=> 3-Phospho-D-glyceroyl phosphate + NADH + H+ (R01061, EC 1.2.1.12). Catalysed by glyceraldehyde 3-phosphate dehydrogenase (phosphorylating): F7310_07305.
3. 3-Phospho-D-glyceroyl phosphate <=> 3-Phospho-D-glycerate. ATP + 3-Phospho-D-glycerate <=> ADP + 3-Phospho-D-glyceroyl phosphate (R01512, EC 2.7.2.3). Catalysed by phosphoglycerate kinase: F7310_07300.
4. 3-Phospho-D-glycerate <=> 2-Phospho-D-glycerate. 2-Phospho-D-glycerate <=> 3-Phospho-D-glycerate (R01518, EC 5.4.2.12). Catalysed by 2,3-bisphosphoglycerate-independent phosphoglycerate mutase: F7310_07085.
5. 2-Phospho-D-glycerate <=> Phosphoenolpyruvate. 2-Phospho-D-glycerate <=> Phosphoenolpyruvate + H2O (R00658, EC 4.2.1.11). Catalysed by enolase 1/2/3: F7310_03290.
6. Phosphoenolpyruvate => Pyruvate. ATP + Pyruvate <=> ADP + Phosphoenolpyruvate (R00200, EC 2.7.1.40). Catalysed by pyruvate kinase: F7310_07295.

## Threonine biosynthesis, aspartate => homoserine => threonine (module M00018, complete in this genome)
1. L-Aspartate => 4-Phospho-L-aspartate. ATP + L-Aspartate <=> ADP + 4-Phospho-L-aspartate (R00480, EC 2.7.2.4). Catalysed by aspartate kinase: F7310_01660, F7310_09585; bifunctional aspartokinase / homoserine dehydrogenase 1: F7310_07915.
2. 4-Phospho-L-aspartate => L-Aspartate 4-semialdehyde. L-Aspartate 4-semialdehyde + Orthophosphate + NADP+ <=> 4-Phospho-L-aspartate + NADPH + H+ (R02291, EC 1.2.1.11). Catalysed by aspartate-semialdehyde dehydrogenase: F7310_07920.
3. L-Aspartate 4-semialdehyde => L-Homoserine. L-Homoserine + NAD+ <=> L-Aspartate 4-semialdehyde + NADH + H+ (R01773, EC 1.1.1.3). Catalysed by bifunctional aspartokinase / homoserine dehydrogenase 1: F7310_07915. Alternatively: L-Homoserine + NADP+ <=> L-Aspartate 4-semialdehyde + NADPH + H+ (R01775, EC 1.1.1.3). Catalysed by bifunctional aspartokinase / homoserine dehydrogenase 1: F7310_07915.
4. L-Homoserine => O-Phospho-L-homoserine. ATP + L-Homoserine <=> ADP + O-Phospho-L-homoserine (R01771, EC 2.7.1.39). Catalysed by homoserine kinase: F7310_07910.
5. O-Phospho-L-homoserine => L-Threonine. O-Phospho-L-homoserine + H2O <=> L-Threonine + Orthophosphate (R01466, EC 4.2.3.1). Catalysed by threonine synthase: F7310_04100, F7310_07905.

## Pentose phosphate pathway, non-oxidative phase, fructose-6P => ribose-5P (module M00007, complete in this genome)
1. D-Fructose 6-phosphate + D-Glyceraldehyde 3-phosphate <=> D-Erythrose 4-phosphate + D-Xylulose 5-phosphate (R01067, EC 2.2.1.1). Catalysed by transketolase: F7310_07310.
2. D-Erythrose 4-phosphate + D-Fructose 6-phosphate <=> Sedoheptulose 7-phosphate + D-Glyceraldehyde 3-phosphate. Sedoheptulose 7-phosphate + D-Glyceraldehyde 3-phosphate <=> D-Erythrose 4-phosphate + D-Fructose 6-phosphate (R08575, EC 2.2.1.2). Catalysed by transaldolase: F7310_05930.
3. Sedoheptulose 7-phosphate + D-Glyceraldehyde 3-phosphate <=> D-Ribose 5-phosphate + D-Xylulose 5-phosphate (R01641, EC 2.2.1.1). Catalysed by transketolase: F7310_07310.
4. D-Xylulose 5-phosphate <=> D-Ribulose 5-phosphate. D-Ribulose 5-phosphate <=> D-Xylulose 5-phosphate (R01529, EC 5.1.3.1). Catalysed by ribulose-phosphate 3-epimerase: F7310_06830.
5. D-Ribulose 5-phosphate <=> D-Ribose 5-phosphate. D-Ribose 5-phosphate <=> D-Ribulose 5-phosphate (R01056, EC 5.3.1.6). Catalysed by ribose 5-phosphate isomerase A: F7310_06600.

## Serine biosynthesis, glycerate-3P => serine (module M00020, complete in this genome)
1. 3-Phospho-D-glycerate <=> 3-Phosphonooxypyruvate. 3-Phospho-D-glycerate + NAD+ <=> 3-Phosphonooxypyruvate + NADH + H+ (R01513, EC 1.1.1.95). Catalysed by D-3-phosphoglycerate dehydrogenase / 2-oxoglutarate reductase: F7310_03615.
2. 3-Phosphonooxypyruvate <=> O-Phospho-L-serine. O-Phospho-L-serine + 2-Oxoglutarate <=> 3-Phosphonooxypyruvate + L-Glutamate (R04173, EC 2.6.1.52). Catalysed by phosphoserine aminotransferase: F7310_05805.
3. O-Phospho-L-serine => L-Serine. O-Phospho-L-serine + H2O <=> L-Serine + Orthophosphate (R00582, EC 3.1.3.3). Catalysed by phosphoserine phosphatase: F7310_03770.

## Citrate cycle, first carbon oxidation, oxaloacetate => 2-oxoglutarate (module M00010, complete in this genome)
1. Oxaloacetate + Acetyl-CoA => Citrate. Citrate + CoA <=> Acetyl-CoA + H2O + Oxaloacetate (R00351, EC 2.3.3.1). Catalysed by citrate synthase: F7310_09365.
2. Citrate => Isocitrate. Citrate <=> cis-Aconitate + H2O (R01325, EC 4.2.1.3). Catalysed by aconitate hydratase: F7310_09235. Then: Isocitrate <=> cis-Aconitate + H2O (R01900, EC 4.2.1.3). Catalysed by aconitate hydratase: F7310_09235. Alternatively: Citrate <=> Isocitrate (R01324, EC 4.2.1.3). Catalysed by aconitate hydratase: F7310_09235.
3. Isocitrate => 2-Oxoglutarate. Isocitrate + NADP+ <=> Oxalosuccinate + NADPH + H+ (R01899, EC 1.1.1.42). Catalysed by isocitrate dehydrogenase: F7310_02785. Then: Oxalosuccinate <=> 2-Oxoglutarate + CO2 (R00268, EC 1.1.1.42). Catalysed by isocitrate dehydrogenase: F7310_02785. Alternatively: Isocitrate + NADP+ <=> 2-Oxoglutarate + CO2 + NADPH + H+ (R00267, EC 1.1.1.42). Catalysed by isocitrate dehydrogenase: F7310_02785.

## Arginine biosynthesis, ornithine => arginine (module M00844, complete in this genome)
1. Carbamoyl phosphate + L-Ornithine => L-Citrulline. Carbamoyl phosphate + L-Ornithine <=> Orthophosphate + L-Citrulline (R01398, EC 2.1.3.3). Catalysed by ornithine carbamoyltransferase: F7310_01410.
2. L-Citrulline + L-Aspartate => N-(L-Arginino)succinate. ATP + L-Citrulline + L-Aspartate <=> AMP + Diphosphate + N-(L-Arginino)succinate (R01954, EC 6.3.4.5). Catalysed by argininosuccinate synthase: F7310_01445.
3. N-(L-Arginino)succinate => L-Arginine + Fumarate. N-(L-Arginino)succinate <=> Fumarate + L-Arginine (R01086, EC 4.3.2.1). Catalysed by argininosuccinate lyase: F7310_01440.

## Lysine biosynthesis, succinyl-DAP pathway, aspartate => lysine (module M00016, partly present)
1. L-Aspartate => 4-Phospho-L-aspartate. Reaction R00480 (F7310_01660, F7310_09585, F7310_07915), as in step 1 of module M00018.
2. 4-Phospho-L-aspartate => L-Aspartate 4-semialdehyde. Reaction R02291 (F7310_07920), as in step 2 of module M00018.
3. L-Aspartate 4-semialdehyde => (2S,4S)-4-Hydroxy-2,3,4,5-tetrahydrodipicolinate. L-Aspartate 4-semialdehyde + Pyruvate <=> (2S,4S)-4-Hydroxy-2,3,4,5-tetrahydrodipicolinate + H2O (R10147, EC 4.3.3.7). Catalysed by 4-hydroxy-tetrahydrodipicolinate synthase: F7310_01670.
4. (2S,4S)-4-Hydroxy-2,3,4,5-tetrahydrodipicolinate => 2,3,4,5-Tetrahydrodipicolinate. 2,3,4,5-Tetrahydrodipicolinate + NAD+ + H2O <=> (2S,4S)-4-Hydroxy-2,3,4,5-tetrahydrodipicolinate + NADH + H+ (R04198, EC 1.17.1.8). Catalysed by 4-hydroxy-tetrahydrodipicolinate reductase: F7310_01665. Alternatively: 2,3,4,5-Tetrahydrodipicolinate + NADP+ + H2O <=> (2S,4S)-4-Hydroxy-2,3,4,5-tetrahydrodipicolinate + NADPH + H+ (R04199, EC 1.17.1.8). Catalysed by 4-hydroxy-tetrahydrodipicolinate reductase: F7310_01665.
5. 2,3,4,5-Tetrahydrodipicolinate => N-Succinyl-2-L-amino-6-oxoheptanedioate. Succinyl-CoA + 2,3,4,5-Tetrahydrodipicolinate + H2O <=> CoA + N-Succinyl-2-L-amino-6-oxoheptanedioate (R04365, EC 2.3.1.117). Catalysed by 2,3,4,5-tetrahydropyridine-2,6-dicarboxylate N-succinyltransferase: F7310_01675.
6. N-Succinyl-2-L-amino-6-oxoheptanedioate => N-Succinyl-LL-2,6-diaminoheptanedioate. Reaction R04475. No gene is listed for this step.
7. N-Succinyl-LL-2,6-diaminoheptanedioate => LL-2,6-Diaminoheptanedioate. Reaction R02734. No gene is listed for this step.
8. LL-2,6-Diaminoheptanedioate => meso-2,6-Diaminoheptanedioate. Reaction R02735. No gene is listed for this step.
9. meso-2,6-Diaminoheptanedioate => L-Lysine. meso-2,6-Diaminoheptanedioate <=> L-Lysine + CO2 (R00451, EC 4.1.1.20). Catalysed by diaminopimelate decarboxylase: F7310_01680, F7310_08620.

## Ornithine biosynthesis, glutamate => ornithine (module M00028, partly present)
1. L-Glutamate => N-Acetyl-L-glutamate. Acetyl-CoA + L-Glutamate <=> CoA + N-Acetyl-L-glutamate (R00259, EC 2.3.1.1). Catalysed by glutamate N-acetyltransferase / amino-acid N-acetyltransferase: F7310_01420.
2. N-Acetyl-L-glutamate => N-Acetyl-L-glutamate 5-phosphate. ATP + N-Acetyl-L-glutamate <=> ADP + N-Acetyl-L-glutamate 5-phosphate (R02649, EC 2.7.2.8). Catalysed by acetylglutamate kinase: F7310_01415.
3. N-Acetyl-L-glutamate 5-phosphate => N-Acetyl-L-glutamate 5-semialdehyde. N-Acetyl-L-glutamate 5-semialdehyde + Orthophosphate + NADP+ <=> N-Acetyl-L-glutamate 5-phosphate + NADPH + H+ (R03443, EC 1.2.1.38). Catalysed by N-acetyl-gamma-glutamyl-phosphate reductase: F7310_01425.
4. N-Acetyl-L-glutamate 5-semialdehyde => N-Acetylornithine. Reaction R02283. No gene is listed for this step.
5. N-Acetylornithine => L-Ornithine. N-Acetylornithine + L-Glutamate <=> L-Ornithine + N-Acetyl-L-glutamate (R02282, EC 2.3.1.35). Catalysed by glutamate N-acetyltransferase / amino-acid N-acetyltransferase: F7310_01420.

## Phenylalanine biosynthesis, chorismate => phenylpyruvate => phenylalanine (module M00024, partly present)
1. Chorismate <=> Prephenate (R01715, EC 5.4.99.5). Catalysed by chorismate mutase: F7310_01960.
2. Prephenate => Phenylpyruvate. Prephenate <=> Phenylpyruvate + H2O + CO2 (R01373, EC 4.2.1.51, 4.2.1.91). Catalysed by cyclohexadienyl dehydratase: F7310_00985; prephenate dehydratase: F7310_03800.
3. Phenylpyruvate => L-Phenylalanine. L-Phenylalanine + 2-Oxoglutarate <=> Phenylpyruvate + L-Glutamate (R00694, EC 2.6.1.1, 2.6.1.9). Catalysed by aspartate aminotransferase: F7310_02210, F7310_05610; histidinol-phosphate aminotransferase: F7310_06410.

## Tyrosine biosynthesis, chorismate => HPP => tyrosine (module M00025, partly present)
1. Chorismate => Prephenate. Reaction R01715 (F7310_01960), as in step 1 of module M00024.
2. Prephenate => 3-(4-Hydroxyphenyl)pyruvate. Prephenate + NAD+ <=> 3-(4-Hydroxyphenyl)pyruvate + CO2 + NADH + H+ (R01728, EC 1.3.1.12). Catalysed by prephenate dehydrogenase: F7310_00225.
3. 3-(4-Hydroxyphenyl)pyruvate => L-Tyrosine. L-Tyrosine + 2-Oxoglutarate <=> 3-(4-Hydroxyphenyl)pyruvate + L-Glutamate (R00734, EC 2.6.1.1, 2.6.1.9). Catalysed by aspartate aminotransferase: F7310_02210, F7310_05610; histidinol-phosphate aminotransferase: F7310_06410.

## Isoleucine biosynthesis, pyruvate => 2-oxobutanoate (module M00535, partly present)
1. Pyruvate => (R)-2-Methylmalate. Reaction R07399. No gene is listed for this step.
2. (R)-2-Methylmalate => 2-Methylmaleate. (R)-2-Methylmalate <=> 2-Methylmaleate + H2O (R03896, EC 4.2.1.35). Catalysed by 3-isopropylmalate/(R)-2-methylmalate dehydratase large subunit: F7310_00265; 3-isopropylmalate/(R)-2-methylmalate dehydratase small subunit: F7310_00260.
3. 2-Methylmaleate => D-erythro-3-Methylmalate. 2-Methylmaleate + H2O <=> D-erythro-3-Methylmalate (R03898, EC 4.2.1.35). Catalysed by 3-isopropylmalate/(R)-2-methylmalate dehydratase large subunit: F7310_00265; 3-isopropylmalate/(R)-2-methylmalate dehydratase small subunit: F7310_00260.
4. D-erythro-3-Methylmalate => 2-Oxobutanoate. 2-Oxobutanoate + CO2 + NADH + H+ <=> D-erythro-3-Methylmalate + NAD+ (R00994, EC 1.1.1.85). Catalysed by 3-isopropylmalate dehydrogenase: F7310_00255.

## Further reactions
L-Homoserine => O-Succinyl-L-homoserine. Succinyl-CoA + L-Homoserine <=> CoA + O-Succinyl-L-homoserine (R01777, EC 2.3.1.46). Catalysed by homoserine O-succinyltransferase/O-acetyltransferase: F7310_08005.
L-Methionine => S-Adenosyl-L-methionine. Orthophosphate + Diphosphate + S-Adenosyl-L-methionine <=> ATP + L-Methionine + H2O (R00177, EC 2.5.1.6). Catalysed by S-adenosylmethionine synthetase: F7310_08960.
L-Cystathionine => L-Cysteine. L-Cystathionine + H2O <=> L-Cysteine + Ammonia + 2-Oxobutanoate (R01001, EC 4.4.1.1). Catalysed by cystathionine gamma-lyase: F7310_00645.
L-Arginine => L-Ornithine + Urea. L-Arginine + H2O <=> L-Ornithine + Urea (R00551, EC 3.5.3.1). Catalysed by arginase: F7310_02735.
D-Fructose 1,6-bisphosphate <=> D-Glyceraldehyde 3-phosphate. D-Fructose 1,6-bisphosphate <=> Glycerone phosphate + D-Glyceraldehyde 3-phosphate (R01068, EC 4.1.2.13). Catalysed by fructose-bisphosphate aldolase, class II: F7310_07290.
(S)-1-Pyrroline-5-carboxylate => L-Proline. L-Proline + NADP+ <=> (S)-1-Pyrroline-5-carboxylate + NADPH + H+ (R01251, EC 1.5.1.2). Catalysed by pyrroline-5-carboxylate reductase: F7310_02610.
L-Arogenate => L-Phenylalanine. L-Arogenate <=> L-Phenylalanine + H2O + CO2 (R00691, EC 4.2.1.51, 4.2.1.91). Catalysed by cyclohexadienyl dehydratase: F7310_00985; prephenate dehydratase: F7310_03800.
D-Ribose 5-phosphate => 5-Phospho-alpha-D-ribose 1-diphosphate. ATP + D-Ribose 5-phosphate <=> AMP + 5-Phospho-alpha-D-ribose 1-diphosphate (R01049, EC 2.7.6.1). Catalysed by ribose-phosphate pyrophosphokinase: F7310_04310.
L-Aspartate 4-semialdehyde => L-2,4-Diaminobutanoate. L-Glutamate + L-Aspartate 4-semialdehyde <=> 2-Oxoglutarate + L-2,4-Diaminobutanoate (R06977, EC 2.6.1.76). Catalysed by diaminobutyrate-2-oxoglutarate transaminase: F7310_09590.
3-Methyl-2-oxobutanoic acid => alpha-Isopropylmalate. alpha-Isopropylmalate + CoA <=> Acetyl-CoA + 3-Methyl-2-oxobutanoic acid + H2O (R01213, EC 2.3.3.13). Catalysed by 2-isopropylmalate synthase: F7310_00270.
alpha-Isopropylmalate => (2R,3S)-3-Isopropylmalate. (2R,3S)-3-Isopropylmalate <=> alpha-Isopropylmalate (R10170, EC 4.2.1.33). Catalysed by 3-isopropylmalate/(R)-2-methylmalate dehydratase large subunit: F7310_00265; 3-isopropylmalate/(R)-2-methylmalate dehydratase small subunit: F7310_00260.
(2R,3S)-3-Isopropylmalate => 4-Methyl-2-oxopentanoate. (2R,3S)-3-Isopropylmalate + NAD+ <=> 4-Methyl-2-oxopentanoate + CO2 + NADH + H+ (R10052, EC 1.1.1.85). Catalysed by 3-isopropylmalate dehydrogenase: F7310_00255.
L-Aspartate <=> Oxaloacetate. L-Aspartate + 2-Oxoglutarate <=> Oxaloacetate + L-Glutamate (R00355, EC 2.6.1.1). Catalysed by aspartate aminotransferase: F7310_02210, F7310_05610.
L-Aspartate => L-Alanine. L-Aspartate <=> L-Alanine + CO2 (R00397, EC 4.1.1.12). Catalysed by aspartate 4-decarboxylase: F7310_01935.
L-Glutamate => L-Glutamine. ATP + L-Glutamate + Ammonia <=> ADP + Orthophosphate + L-Glutamine (R00253, EC 6.3.1.2). Catalysed by glutamine synthetase: F7310_00875.
L-Threonine <=> Glycine. L-Threonine <=> Glycine + Acetaldehyde (R00751, EC 4.1.2.48). Catalysed by threonine aldolase: F7310_06610.
Glycine <=> L-Serine. 5,10-Methylenetetrahydrofolate + Glycine + H2O <=> Tetrahydrofolate + L-Serine (R00945, EC 2.1.2.1). Catalysed by glycine hydroxymethyltransferase: glyA (F7310_03565).
L-Serine => Pyruvate. L-Serine <=> Pyruvate + Ammonia (R00220, EC 4.3.1.17). Catalysed by L-serine dehydratase: F7310_03810.
L-Ornithine => L-Proline. L-Ornithine <=> L-Proline + Ammonia (R00671, EC 4.3.1.12). Catalysed by ornithine cyclodeaminase: F7310_02730.
(S)-1-Pyrroline-5-carboxylate => L-Proline. L-Proline + NAD+ <=> (S)-1-Pyrroline-5-carboxylate + NADH + H+ (R01248, EC 1.5.1.2). Catalysed by pyrroline-5-carboxylate reductase: F7310_02610.
L-Histidinol => L-Histidine. L-Histidinol + 2 NAD+ + H2O <=> L-Histidine + 2 NADH + 2 H+ (R01158, EC 1.1.1.23). Catalysed by histidinol dehydrogenase: F7310_06415.
L-Leucine <=> 4-Methyl-2-oxopentanoate. L-Leucine + 2-Oxoglutarate <=> 4-Methyl-2-oxopentanoate + L-Glutamate (R01090, EC 2.6.1.42). Catalysed by branched-chain amino acid aminotransferase: F7310_00275.

## Modules complete in this genome
Valine/isoleucine biosynthesis, pyruvate => valine / 2-oxobutanoate => isoleucine (M00019)
Serine biosynthesis, glycerate-3P => serine (M00020)
Shikimate pathway, phosphoenolpyruvate + erythrose-4P => chorismate (M00022)
Tryptophan biosynthesis, chorismate => tryptophan (M00023)
Histidine biosynthesis, PRPP => histidine (M00026)
Citrate cycle, first carbon oxidation, oxaloacetate => 2-oxoglutarate (M00010)
Glycolysis, core module involving three-carbon compounds (M00002)
PRPP biosynthesis, ribose-5P => PRPP (M00005)
Pentose phosphate pathway, non-oxidative phase, fructose-6P => ribose-5P (M00007)
Threonine biosynthesis, aspartate => homoserine => threonine (M00018)
Leucine biosynthesis, 2-oxoisovalerate => 2-oxoisocaproate (M00432)
Arginine biosynthesis, ornithine => arginine (M00844)
